Organism: Rattus norvegicus
Category: Metabolite Pathway / Metabolic
Propagated by homology from SMP0023201

Summary:
A triglyceride (TG, triacylglycerol, TAG, or triacylglyceride) is an ester derived from glycerol and three fatty acids. Triglycerides are the main constituents of body fat in humans and other animals, as well as vegetable fat. They are also present in the blood to enable the bidirectional transference of adipose fat and blood glucose from the liver, and are a major component of human skin oils. (Wikipedia) De novo biosynthesis of triglycerides is also known as the phosphatidic acid pathway, and it is mainly associated with the liver and adipose tissue. All membrane-localized enzymes are coloured dark green in the image. First, dihydroxyacetone phosphate (or glycerone phosphate) from glycolysis is used by the cytosolic enzyme glycerol-3-phosphate dehydrogenase [NAD(+)] to synthesize sn-glycerol 3-phosphate. Second, the mitochondrial outer membrane enzyme glycerol-3-phosphate acyltransferase esterifies an acyl-group to the sn-1 position of sn-glycerol 3-phosphate to form 1-acyl-sn-glycerol 3-phosphate (lysophosphatidic acid or LPA). The next three steps are localized to the endoplasmic reticulum membrane. The enzyme 1-acyl-sn-glycerol-3-phosphate acyltransferase converts LPA into phosphatidic acid (1,2-diacyl-sn-glycerol 3-phosphate) by esterifying an acyl-group to the sn-2 position of the glycerol backbone. Next, magnesium-dependent phosphatidate phosphatase catalyzes the conversion of phosphatidic acid into diacylglycerol. Last, the enzyme diacylglycerol O-acyltransferase synthesizes triacylglycerol from diacylglycerol and a fatty acyl-CoA.

Reactions among these elements:
1. Dihydroxyacetone phosphate + NADH => Glycerol 3-phosphate + NAD; catalysed by Glycerol-3-phosphate dehydrogenase [NAD(+)], cytoplasmic
2. Meadoyl-CoA + Glycerol 3-phosphate => Coenzyme A + LysoPA(20:3(5Z,8Z,11Z)/0:0); catalysed by Glycerol-3-phosphate acyltransferase (Gpat2)
3. LysoPA(20:3(5Z,8Z,11Z)/0:0) + Erucoyl-CoA => Coenzyme A + PA(20:3(5Z,8Z,11Z)/22:1(13Z)); catalysed by 1-Acyl-sn-glycerol-3-phosphate acyltransferase
4. PA(20:3(5Z,8Z,11Z)/22:1(13Z)) + Water => DG(20:3(5Z,8Z,11Z)/22:1(13Z)/0:0) + Phosphate; catalysed by Phosphatidate phosphatase
5. DG(20:3(5Z,8Z,11Z)/22:1(13Z)/0:0) + Eicosapentaenoyl-CoA => TG(20:3(5Z,8Z,11Z)/22:1(13Z)/20:5(5Z,8Z,11Z,14Z,17Z)) + Coenzyme A; catalysed by Diacylglycerol O-acyltransferase

Proteins:
Glycerol-3-phosphate dehydrogenase [NAD(+)], cytoplasmic (Gpd1, Q5I0F4)

Metabolites:
Coenzyme A; DG(20:3(5Z,8Z,11Z)/22:1(13Z)/0:0); Dihydroxyacetone phosphate; Eicosapentaenoyl-CoA; Erucoyl-CoA; Glycerol 3-phosphate; Hydrogen Ion; LysoPA(20:3(5Z,8Z,11Z)/0:0); Meadoyl-CoA; NAD; NADH; PA(20:3(5Z,8Z,11Z)/22:1(13Z)); Phosphate; TG(20:3(5Z,8Z,11Z)/22:1(13Z)/20:5(5Z,8Z,11Z,14Z,17Z)); Water

References:
PMID 15057822, PMID 22673903

Pathway: De Novo Triacylglycerol Biosynthesis TG(20:3(5Z,8Z,11Z)/22:1(13Z)/20:5(5Z,8Z,11Z,14Z,17Z)) (SMP0172075, PW173744)